One subsystem of SRR9220042.asm1 (Gibbons-Lab/2021_microbiome_course_data), a genome-scale metabolic model of an organism or community that the file does not name: 3 reactions and 10 genes.
The model file names no subsystems; reactions are grouped by the subsystem or pathway that their identifiers have in BiGG, VMH, KEGG or MetaCyc, so a group may be only a fragment of its pathway.

1. Potassium transport out via proton antiport
   H+ [extracellular space] + Potassium [cytosol] -> H+ [cytosol] + Potassium [extracellular space]
   Genes: k141_61_1

2. Nitrite transport, extracellular
   Nitrite [cytosol] <-> Nitrite [extracellular space]
   Genes: k141_136_42 or k141_136_61 or k141_301_30 or k141_46_5 or k141_49_12

3. Cation Diffusion Facilitator (Cdf) Tcdb:2.A.4.2.3
   Zinc [extracellular space] -> Zinc [cytosol]
   Genes: k141_0_16 or k141_129_50 or k141_137_34 or k141_139_12

Subsystem: Channel-type facilitator